Cardiolipin Biosynthesis CL(10:0/a-21:0/23:0/a-25:0) (SMP0180094)

Organism: Homo sapiens
Category: Metabolic

Description:
Cardiolipin (CL) is an important component of the inner mitochondrial membrane where it constitutes about 20% of the total lipid composition. It is essential for the optimal function of numerous enzymes that are involved in mitochondrial energy metabolism (Wikipedia). Cardiolipin biosynthesis occurs mainly in the mitochondria, but there also exists an alternative synthesis route for CDP-diacylglycerol that takes place in the endoplasmic reticulum. This second route may supplement this pathway. All membrane-localized enzymes are coloured dark green in the image. First, dihydroxyacetone phosphate (or glycerone phosphate) from glycolysis is used by the cytosolic enzyme glycerol-3-phosphate dehydrogenase [NAD(+)] to synthesize sn-glycerol 3-phosphate. Second, the mitochondrial outer membrane enzyme glycerol-3-phosphate acyltransferase esterifies an acyl-group to the sn-1 position of sn-glycerol 3-phosphate to form 1-acyl-sn-glycerol 3-phosphate (lysophosphatidic acid or LPA). Third, the enzyme 1-acyl-sn-glycerol-3-phosphate acyltransferase converts LPA into phosphatidic acid (PA or 1,2-diacyl-sn-glycerol 3-phosphate) by esterifying an acyl-group to the sn-2 position of the glycerol backbone. PA is then transferred to the inner mitochondrial membrane to continue cardiolipin synthesis. Fourth, magnesium-dependent phosphatidate cytidylyltransferase catalyzes the conversion of PA into CDP-diacylglycerol. Fifth, CDP-diacylglycerol--glycerol-3-phosphate 3-phosphatidyltransferase synthesizes phosphatidylglycerophosphate (PGP). Sixth, phosphatidylglycerophosphatase and protein-tyrosine phosphatase dephosphorylates PGP to form phosphatidylglycerol (PG). Last, cardiolipin synthase catalyzes the synthesis of cardiolipin by transferring a phosphatidyl group from a second CDP-diacylglycerol to PG. It requires a divalent metal cation cofactor.

References:
PMID 16678169, PMID 21173190, PMID 22409430, PMID 18238778, PMID 16460752, PMID 24549054, PMID 7772607, PMID 14702039, PMID 17974005